NT5001 (franciscozorrilla/melanie_screen_GEMs): Methionine Metabolism
Organism: an organism or community that the file does not name
17 reactions and 13 genes.
The model file names no subsystems; reactions are grouped by the subsystem or pathway that their identifiers have in BiGG, VMH, KEGG or MetaCyc, so a group may be only a fragment of its pathway.

1. Homoserine O trans acetylase, EC 2.3.1.31
   Acetyl-CoA + L-Homoserine <=> CoA + O Acetyl L homoserine  (cytosol)
   Genes: NZ_AP025240_1_2025 or NZ_AP025240_1_2714

2. O acetylhomoserine  thiol  lyase, EC 2.5.1.49
   Hydrogen sulfide + O Acetyl L homoserine => Acetate + H+ + L-Homocysteine  (cytosol)
   Genes: NZ_AP025240_1_2714 or NZ_AP025240_1_870

3. Methionine synthase, EC 2.1.1.13
   5-Methyltetrahydrofolate + L-Homocysteine => H+ + L-Methionine + 5,6,7,8-Tetrahydrofolate  (cytosol)
   Genes: NZ_AP025240_1_2520 or NZ_AP025240_1_2861

4. Methionine adenosyltransferase, EC 2.5.1.6
   ATP + H2O + L-Methionine => S-Adenosyl-L-methionine + Phosphate + Diphosphate  (cytosol)
   Genes: NZ_AP025240_1_1286

5. Cytosine 5 methyltransferase, EC 2.1.1.37
   S-Adenosyl-L-methionine + Cytosine <=> S-Adenosyl-L-homocysteine + H+ + 5-Methylcytosine  (cytosol)
   Genes: NZ_AP025240_1_3674

6. S-adenosylhomocysteine nucleosidase, EC 3.2.2.9
   S-Adenosyl-L-homocysteine + H2O => Adenine + S-Ribosyl-L-homocysteine  (cytosol)
   Genes: NZ_AP025240_1_1064

7. S-ribosylhomocysteine cleavage enzyme, EC 4.4.1.21
   S-Ribosyl-L-homocysteine => 4,5-dihydroxy-2,3-pentanedione + L-Homocysteine  (cytosol)
   Genes: NZ_AP025240_1_1065

8. 4,5-dihydroxy-2,3-pentanedione cyclization (spontaneous)
   4,5-dihydroxy-2,3-pentanedione => H2O + 4-hydroxy-5-methyl-3(2H)-furanone  (cytosol)
   Genes: none (spontaneous)

9. METS, EC 2.1.1.13
   5-Methyltetrahydrofolate + L-Homocysteine => L-Methionine + 5,6,7,8-Tetrahydrofolate  (cytosol)
   Genes: NZ_AP025240_1_2520

10. Methionine oxidation (spontaneous)
   Hydrogen peroxide + L-Methionine => H2O + L-Methionine Sulfoxide  (cytosol)
   Genes: none (spontaneous)

11. L-methionine-S-oxide reductase, EC 1.8.4.14
   L-Methionine Sulfoxide + Reduced thioredoxin => H2O + L-Methionine + Oxidized thioredoxin  (cytosol)
   Genes: NZ_AP025240_1_1435 or NZ_AP025240_1_1864 or NZ_AP025240_1_1999 or (NZ_AP025240_1_1435 and NZ_AP025240_1_1999) or (NZ_AP025240_1_1864 and NZ_AP025240_1_1999)

12. Methionine oxidation 2 (spontaneous)
   Hydrogen peroxide + L-Methionine => H2O + L-methionine-R-sulfoxide  (cytosol)
   Genes: none (spontaneous)

13. L-methionine-R-sulfoxide reductase, EC 1.8.4.14
   L-methionine-R-sulfoxide + Reduced thioredoxin => H2O + L-Methionine + Oxidized thioredoxin  (cytosol)
   Genes: NZ_AP025240_1_1435 or NZ_AP025240_1_1864 or NZ_AP025240_1_1999

14. Homoserine O-succinyltransferase, EC 2.3.1.46
   L-Homoserine + Succinyl-CoA => CoA + O-Succinyl-L-homoserine  (cytosol)
   Genes: NZ_AP025240_1_2025

15. O-succinylhomoserine lyase (L-cysteine), EC 2.5.1.48
   L-Cysteine + O-Succinyl-L-homoserine => L-Cystathionine + H+ + Succinate  (cytosol)
   Genes: NZ_AP025240_1_2714

16. Cystathionine b-lyase, EC 4.4.1.8
   L-Cystathionine + H2O => L-Homocysteine + Ammonium + Pyruvate  (cytosol)
   Genes: NZ_AP025240_1_4125

17. O-succinylhomoserine lyase (H2S), EC 2.5.1.48
   Hydrogen sulfide + O-Succinyl-L-homoserine => H+ + L-Homocysteine + Succinate  (cytosol)
   Genes: NZ_AP025240_1_2714